Cardiolipin Biosynthesis CL(a-15:0/i-15:0/16:0/i-17:0) (SMP0563763)

Organism: Bos taurus
Category: Metabolite Pathway / Metabolic
Propagated by homology from SMP0400031

Summary:
Cardiolipin (CL) is an important component of the inner mitochondrial membrane where it constitutes about 20% of the total lipid composition. It is essential for the optimal function of numerous enzymes that are involved in mitochondrial energy metabolism (Wikipedia). Cardiolipin biosynthesis occurs mainly in the mitochondria, but there also exists an alternative synthesis route for CDP-diacylglycerol that takes place in the endoplasmic reticulum. This second route may supplement this pathway. All membrane-localized enzymes are coloured dark green in the image. First, dihydroxyacetone phosphate (or glycerone phosphate) from glycolysis is used by the cytosolic enzyme glycerol-3-phosphate dehydrogenase [NAD(+)] to synthesize sn-glycerol 3-phosphate. Second, the mitochondrial outer membrane enzyme glycerol-3-phosphate acyltransferase esterifies an acyl-group to the sn-1 position of sn-glycerol 3-phosphate to form 1-acyl-sn-glycerol 3-phosphate (lysophosphatidic acid or LPA). Third, the enzyme 1-acyl-sn-glycerol-3-phosphate acyltransferase converts LPA into phosphatidic acid (PA or 1,2-diacyl-sn-glycerol 3-phosphate) by esterifying an acyl-group to the sn-2 position of the glycerol backbone. PA is then transferred to the inner mitochondrial membrane to continue cardiolipin synthesis. Fourth, magnesium-dependent phosphatidate cytidylyltransferase catalyzes the conversion of PA into CDP-diacylglycerol. Fifth, CDP-diacylglycerol--glycerol-3-phosphate 3-phosphatidyltransferase synthesizes phosphatidylglycerophosphate (PGP). Sixth, phosphatidylglycerophosphatase and protein-tyrosine phosphatase dephosphorylates PGP to form phosphatidylglycerol (PG). Last, cardiolipin synthase catalyzes the synthesis of cardiolipin by transferring a phosphatidyl group from a second CDP-diacylglycerol to PG. It requires a divalent metal cation cofactor.

Proteins:
Glycerol-3-phosphate dehydrogenase [NAD(+)], cytoplasmic (GPD1, Q5EA88); Glycerol-3-phosphate dehydrogenase [NAD(+)], cytoplasmic (GPD1, Q2HJE6); Phosphatidate cytidylyltransferase 2 (CDS2, A0JNC1); CDP-diacylglycerol--glycerol-3-phosphate 3-phosphatidyltransferase, mitochondrial (PGS1, Q2KJ28); Glycerol-3-phosphate acyltransferase; 1-Acyl-sn-glycerol-3-phosphate acyltransferase epsilon; Phosphatidylglycerophosphatase and protein-tyrosine phosphatase 1; Cardiolipin synthase

Genes in the diagram:
GPAM, AGPAT4, PTPMT1, CRLS1

Metabolites:
Anteisopentadecanoyl-CoA; CDP-DG(a-15:0/i-15:0); Coenzyme A; Cytidine monophosphate; Cytidine triphosphate; Dihydroxyacetone phosphate; Glycerol 3-phosphate; Hydrogen Ion; Isopentadecanoyl-CoA; NAD; NADH; PG(16:0/16:0); Phosphate; Pyrophosphate; Water

Reactions among these elements:
1. Dihydroxyacetone phosphate + NADH => Glycerol 3-phosphate + NAD; enzyme: Glycerol-3-phosphate dehydrogenase [NAD(+)], cytoplasmic (GPD1)

References:
PMID 16305752, PMID 16276094, PMID 19393038